One subsystem of AGORA 1.03 Lactobacillus helveticus DSM 20075, a genome-scale metabolic model of Lactobacillus helveticus DSM 20075: 6 reactions and 9 genes.

1. b-galactosidase, EC 3.2.1.108, 3.2.1.23
   H2O + Lactose -> D-Galactose + D-glucose  (cytosol)
   Genes: 585520.4.peg.1291 or (585520.4.peg.1298 and 585520.4.peg.1299)

2. Galactokinase
   ATP + D-Galactose -> ADP + (2R,3R,4S,5R,6R)-3,4,5-trihydroxy-6-(hydroxymethyl)oxan-2-yl phosphate + H+  (cytosol)
   Genes: 585520.4.peg.1722

3. Galactose-1-Phosphate Uridylyltransferase, EC 2.7.7.10, 2.7.7.64
   (2R,3R,4S,5R,6R)-3,4,5-trihydroxy-6-(hydroxymethyl)oxan-2-yl phosphate + H+ + UTP <-> Diphosphate + UDP-D-galactose(2-)  (cytosol)
   Genes: (585520.4.peg.1210 and 585520.4.peg.1721) or 585520.4.peg.1409

4. UDPglucose 4-Epimerase, EC 5.1.3.2
   UDPglucose <-> UDP-D-galactose(2-)  (cytosol)
   Genes: 585520.4.peg.1300

5. UDPglucose-Hexose-1-Phosphate Uridylyltransferase, EC 2.7.7.12
   (2R,3R,4S,5R,6R)-3,4,5-trihydroxy-6-(hydroxymethyl)oxan-2-yl phosphate + UDPglucose <-> D-Glucose 1-phosphate + UDP-D-galactose(2-)  (cytosol)

6. UTP-Glucose-1-Phosphate Uridylyltransferase
   D-Glucose 1-phosphate + H+ + UTP <-> Diphosphate + UDPglucose  (cytosol)
   Genes: 585520.4.peg.1174

Subsystem: Galactose metabolism